Vitamin B2 metabolism in Escherichia coli 75
Subsystem of AGORA2 Escherichia coli 75, a genome-scale metabolic model of Escherichia coli 75, version 2.01. It holds 15 reactions and 19 genes.

- D-ribulose 5-phosphate(2-) -> 3,4-dihydroxy-2-butanone 4-phosphate + Formate + proton in the cytosol. 3,4-Dihydroxy-2-butanone-4-phosphate synthase (EC 4.1.99.12), encoded by 752788.3.1868_6.peg.
- 4-(1-D-Ribitylamino)-5-aminouracil + 3,4-dihydroxy-2-butanone 4-phosphate -> 6,7-Dimethyl-8-(1-D-ribityl)lumazine + 2 Water + hydrogenphosphate in the cytosol. riboflavin synthase (EC 2.5.1.9), encoded by 752788.3.3727_8.peg.
- 2 6,7-Dimethyl-8-(1-D-ribityl)lumazine -> 4-(1-D-Ribitylamino)-5-aminouracil + Riboflavin in the cytosol. riboflavin synthase (EC 2.5.1.9), encoded by 752788.3.4027_10.peg.
- CTP + Riboflavin <-> CDP + FMN + proton in the cytosol. CTP:riboflavin 5-phosphotransferase, encoded by WP_001300387.1.
- ATP + FMN + proton -> Flavin adenine dinucleotide oxidized + Diphosphate in the cytosol. FMN Adenylyltransferase (EC 2.7.7.2), encoded by 752788.3.407_17_19.peg.
- FMN + proton + Nicotinamide adenine dinucleotide - reduced -> Reduced FMN + Nicotinamide adenine dinucleotide in the cytosol. FMN reductase (EC 1.5.1.29), encoded by EC75_RS06110 or WP_001028083.1.
- ATP + Riboflavin -> ADP + FMN + proton in the cytosol. Riboflavin Kinase (EC 2.7.1.26), encoded by 752788.3.407_17_19.peg.
- 2,5-Diamino-6-(ribosylamino)-4-(3H)-pyrimidinone 5-phosphate + Water + proton -> 5-Amino-6-(5-phosphoribosylamino)uracil + Ammonium in the cytosol. diaminohydroxyphosphoribosylaminopryrimidine deaminase (25drapp) (EC 3.5.4.26), encoded by 752788.3.3728_2_5.peg.
- 5-Amino-6-(5-phosphoribosylamino)uracil + proton + Nicotinamide adenine dinucleotide phosphate - reduced -> 5-Amino-6-(5-phosphoribitylamino)uracil + Nicotinamide adenine dinucleotide phosphate in the cytosol. 5-amino-6-(5-phosphoribosylamino)uracil reductase (EC 1.1.1.193), encoded by 752788.3.3728_2_5.peg.
- 5-Amino-6-(5-phosphoribitylamino)uracil + Water -> 4-(1-D-Ribitylamino)-5-aminouracil + hydrogenphosphate in the cytosol. pyrimidine phosphatase (EC 3.1.3.-), encoded by WP_001447080.1.
- 4 Fe2+ + 4 proton + O2 -> 4 Fe3+ + 2 Water in the cytosol. Ferroxidase (EC 1.16.3.1), encoded by EC75_RS05480.
- GTP + 3 Water -> 2,5-Diamino-6-hydroxy-4-(5-phosphoribosylamino)-pyrimidine + Formate + 2 proton + Diphosphate in the cytosol. GTP cyclohydrolase II (EC 3.5.4.25), encoded by 752788.3.2889.peg.
- 2,5-Diamino-6-hydroxy-4-(5-phosphoribosylamino)-pyrimidine + Water + proton -> 5-Amino-6-(5-phosphoribosylamino)uracil + Ammonium in the cytosol. diaminohydroxyphosphoribosylaminopyrimidine deaminase (EC 3.5.4.26), encoded by (EC75_RS03635 and EC75_RS03635) or (EC75_RS11830 or WP_001336279.1).
- ATP + GTP -> AMP + Guanosine 3-diphosphate 5-triphosphate + proton in the cytosol. GTP diphosphokinase (EC 2.7.6.5), encoded by EC75_RS11340 or EC75_RS10075 or WP_000226815.1.
- Water + NMN -> hydrogenphosphate + N-Ribosylnicotinamide in the cytosol. 5-Nucleotidase (dTMP) (EC 3.1.3.35, 3.1.3.5, 3.1.3.89), encoded by EC75_RS03950 or EC75_RS18480.